One subsystem of GCA_036503815.1 (dienerlab/2026_strain_course), a genome-scale metabolic model of an organism or community that the file does not name: 3 reactions and 3 genes.

1. uracil hydro-lyase (adding D-ribose 5-phosphate;pseudouridine-5'-phosphate-forming), EC 4.2.1.70
   ribose-5-phosphate + Uracil <=> H2O + Pseudouridine 5'-phosphate  (cytosol)
   Genes: AP027764_1_1626

2. uracil hydro-lyase (adding D-ribose 5-phosphate;pseudouridine-5'-phosphate-forming), EC 4.2.1.70
   Uracil + alpha-D-Ribose 5-phosphate <=> H2O + Pseudouridine 5'-phosphate  (cytosol)
   Genes: AP027764_1_1626

3. ATP:pseudouridine 5'-phosphotransferase, EC 2.7.1.83
   ATP + Pseudouridine => H+ + ADP + Pseudouridine 5'-phosphate  (cytosol)
   Genes: AP027764_1_1625 or AP027764_1_1631

Subsystem: pseudouridine degradation